Pathway: Carbon fixation pathways in prokaryotes - Buchnera aphidicola 5A (Acyrthosiphon pisum)
KEGG pathway bap00720
Organism: Buchnera aphidicola 5A (Acyrthosiphon pisum) (Prokaryotes > Bacteria > Enterobacteria > Buchnera)
The steps and any description are KEGG's general ones. This genome's genes are matched to them by orthology.
Class: Metabolism > Energy metabolism

## Phosphate acetyltransferase-acetate kinase pathway, acetyl-CoA => acetate (module M00579, complete in this genome)
1. Acetyl-CoA <=> Acetyl phosphate. Acetyl-CoA + Orthophosphate <=> CoA + Acetyl phosphate (R00230, EC 2.3.1.8). Catalysed by phosphate acetyltransferase: pta (BUAP5A_173).
2. Acetyl phosphate <=> Acetate. ATP + Acetate <=> ADP + Acetyl phosphate (R00315, EC 2.7.2.1). Catalysed by acetate kinase: ackA (BUAP5A_172).

## Further reactions
10-Formyltetrahydrofolate => 5,10-Methenyltetrahydrofolate. 5,10-Methenyltetrahydrofolate + H2O <=> 10-Formyltetrahydrofolate + H+ (R01655, EC 3.5.4.9). Catalysed by methylenetetrahydrofolate dehydrogenase (NADP+) / methenyltetrahydrofolate cyclohydrolase: folD (BUAP5A_479).
5,10-Methenyltetrahydrofolate => 5,10-Methylenetetrahydrofolate. 5,10-Methylenetetrahydrofolate + NADP+ <=> 5,10-Methenyltetrahydrofolate + NADPH (R01220, EC 1.5.1.5). Catalysed by methylenetetrahydrofolate dehydrogenase (NADP+) / methenyltetrahydrofolate cyclohydrolase: folD.
5,10-Methylenetetrahydrofolate => 5-Methyltetrahydrofolate. 5-Methyltetrahydrofolate + NAD+ <=> 5,10-Methylenetetrahydrofolate + NADH + H+ (R07168, EC 1.5.1.54). Catalysed by methylenetetrahydrofolate reductase (NADH): metF (BUAP5A_045).

## Modules complete in this genome
Phosphate acetyltransferase-acetate kinase pathway, acetyl-CoA => acetate (M00579)
